Model Exported from COBRA Toolbox (emilpaulitz/PCM): MetaCyc:5-aminoimidazole ribonucleotide biosynthesis I
Organism: an organism or community that the file does not name
4 reactions and 1 gene.

1. PRAM_GAR lygase (PRAGL_h), EC 6.3.4.13
   Adenosine 5-triphosphate + Glycine + 5-phospho-beta-D-ribosylaminium → Adenosine 5-diphosphate + Orthophosphate + H+, proton + 5-phosphoribosylglycineamide  (chloroplast)
   Genes: LOC109824095
   KEGG R04144

2. 5-phosphoribosylamine:diphosphate phospho-alpha-D-ribosyltransferase (glutamate-amidating) (R01072), EC 2.4.2.14
   Diphosphate, Pyrophosphate + Glutamate + 5-phospho-beta-D-ribosylaminium ⇌ H2O, water + Glutamine + 5-Phosphoribosyl 1-pyrophosphate  (chloroplast)

3. FGAM_L-glutamate amido-ligase (FGAMAL_h), EC 6.3.5.3
   H2O, water + Adenosine 5-triphosphate + Glutamine + 5-phosphoribosyl-formylglycinamide → Adenosine 5-diphosphate + Orthophosphate + Glutamate + H+, proton + 5-phosphoribosyl-N-formyl glycineamidine  (chloroplast)
   KEGG R04463

4. 2-Formamido-5-phospo-ribosyl acetamide cyclo-ligase (FPAL_h), EC 6.3.3.1
   Adenosine 5-triphosphate + 5-phosphoribosyl-N-formyl glycineamidine → Adenosine 5-diphosphate + Orthophosphate + H+, proton + 5-Aminoimidazole ribonucleotide  (chloroplast)
   KEGG R04208